Path2Models BMID000000142261: Lipoic acid metabolism
Organism: Chlamydia psittaci MN
4 reactions and 3 genes.
The model assigns no subsystems; reactions are grouped by the KEGG pathway of their KEGG reaction, so a group may be only a fragment of its pathway. Arrows are two-way because the pipeline did not curate directions.

1. octanoyl-[acp]:sulfur sulfurtransferase, EC 2.8.1.8
   2 5'-deoxyadenosine + 2 L-methionine zwitterion + Lipoyl-[acp] ⇌ 2 S-adenosyl-L-methionine + 2 a sulfur acceptor + octanoyl-[acyl-carrier protein]  (intracellular)
   Genes: B599_1000

2. protein N6-(octanoyl)lysine:sulfur sulfurtransferase, EC 2.8.1.8
   2 5'-deoxyadenosine + 2 L-methionine zwitterion + a [lipoyl-carrier protein] N6-lipoyl-L-lysine ⇌ 2 S-adenosyl-L-methionine + Protein N6-(octanoyl)lysine + 2 a sulfur acceptor  (intracellular)
   Genes: B599_1000

3. R07771, EC 2.7.7.63
   AMP + a [lipoyl-carrier protein] N6-lipoyl-L-lysine ⇌ lipoyl-AMP(1-) + apoprotein  (intracellular)
   Genes: B599_0138 or B599_0385

4. ATP:lipoate adenylyltransferase, EC 2.7.7.63
   H(+) + lipoate + ATP ⇌ diphosphate(3-) + lipoyl-AMP(1-)  (intracellular)
   Genes: B599_0138 or B599_0385

Genes: B599_1000, B599_0138, B599_0385